Amino sugar and nucleotide sugar metabolism in Nesterenkonia sandarakina
Subsystem of 317018.4 (emmamglass/ProbioticsAndWomensHealth), a genome-scale metabolic model of Nesterenkonia sandarakina. It holds 11 reactions and 13 genes.
The model file names no subsystems; reactions are grouped by the subsystem or pathway that their identifiers have in BiGG, VMH, KEGG or MetaCyc, so a group may be only a fragment of its pathway.
Identifiers like aak:AA2016_0161 are KEGG genes, often of other species, which seem to stand in for this genome's matching genes.

1. chitobiose N-acetylglucosaminohydrolase, EC 3.2.1.52
   Chitobiose + H2O ⇌ 2 N-Acetyl-beta-D-glucosamine  (cytosol)
   Genes: aak:AA2016_0161 or ach:Achl_2600

2. UDP-N-acetylmuramate:NADP+ oxidoreductase, EC 1.1.1.158, 1.3.1.98
   NADP + UDP-MurNAc ⇌ UDP-N-acetylglucosamine enolpyruvate + NADPH + H+  (cytosol)
   Genes: mick:B1A86_00008735 or aal:EP13_08155

3. UDP-N-acetylmuramate:NADP+ oxidoreductase, EC 1.1.1.158, 1.3.1.98
   UDP-MurNAc + NAD ⇌ NADH + H+ + UDP-N-acetylglucosamine enolpyruvate  (cytosol)
   Genes: mick:B1A86_00008735 or aal:EP13_08155

4. N-Acetyl-D-glucosamine-6-phosphate amidohydrolase, EC 3.5.1.25
   N-Acetyl-D-glucosamine 6-phosphate + H2O ⇌ D-Glucosamine phosphate + Acetate  (cytosol)
   Genes: arq:BWQ92_09365

5. Phosphoglucosamine Mutase, EC 5.4.2.10
   D-Glucosamine phosphate ⇌ D-Glucosamine1-phosphate  (cytosol)
   Genes: cig:E7741_04310

6. Glucosamine-1-Phosphate N-Acetyltransferase, EC 2.3.1.157
   D-Glucosamine1-phosphate + Acetyl-CoA → CoA + H+ + N-Acetyl-D-glucosamine1-phosphate  (cytosol)
   Genes: apn:Asphe3_12450

7. Udp-N-Acetylglucosamine Diphosphorylase, EC 2.7.7.23
   N-Acetyl-D-glucosamine1-phosphate + UTP ⇌ PPi + UDP-N-acetylglucosamine  (cytosol)
   Genes: apn:Asphe3_12450

8. Phosphoenolpyruvate:Udp-N-Acetyl-D-Glucosamine 1-Carboxyvinyl-Transferase, EC 2.5.1.7
   UDP-N-acetylglucosamine + Phosphoenolpyruvate → UDP-N-acetylglucosamine enolpyruvate + Phosphate  (cytosol)
   Genes: kra:Krad_1361 or cig:E7741_09505 or ccn:H924_01585

9. UDP-N-acetyl-D-glucosamine 2-epimerase, EC 5.1.3.14
   UDP-N-acetylglucosamine ⇌ UDP-N-acetyl-D-mannosamine  (cytosol)
   Genes: kod:HBK84_06695

10. UDP-N-acetyl-D-mannosamine:NAD+ 1-oxidoreductase, EC 1.1.1.-, 1.1.1.336
   UDP-N-acetyl-D-mannosamine + H2O + 2 NAD ⇌ UDP-N-acetyl-D-mannosaminouronate + 2 NADH + 3 H+  (cytosol)
   Genes: gcr:GcLGCM259_1196

11. N-Acetylneuraminate 9-phosphate phosphohydrolase, EC 3.1.3.29
   N-Acetylneuraminate 9-phosphate + H2O → 5-acetamido-3,5-dideoxy-D-glycero-beta-D-galacto-non-2-ulopyranosonate + Phosphate  (cytosol)
   Genes: vej:VEJY3_00200

Genes: gcr:GcLGCM259_1196, aak:AA2016_0161, ach:Achl_2600, mick:B1A86_00008735, aal:EP13_08155, arq:BWQ92_09365, kra:Krad_1361, cig:E7741_09505, ccn:H924_01585, apn:Asphe3_12450, kod:HBK84_06695, vej:VEJY3_00200, cig:E7741_04310